LactisFULLWOGlycolysis (SystemsBioinformatics/ecmtool): Histidine metabolism
Organism: an organism or community that the file does not name
6 reactions and 7 genes.
The model file names no subsystems; reactions are grouped by the subsystem or pathway that their identifiers have in BiGG, VMH, KEGG or MetaCyc, so a group may be only a fragment of its pathway.

reaction | equation | compartment | EC | gene rule | PMID
Histidinol-phosphatase | H2O + L-Histidinol phosphate -> L-Histidinol + Phosphate | cytosol | 3.1.3.15 | LLMG_RS06530 | -
Histidinol dehydrogenase | H2O + L-Histidinol + 2 NAD+ -> 3 H+ + L-Histidine + 2 NADH | cytosol | 1.1.1.23 | LLMG_RS06565 | -
Phosphoribosylpyrophosphate synthetase | ATP + Alpha-D-Ribose 5-phosphate <-> AMP + H+ + 5-Phospho-alpha-D-ribose 1-diphosphate | cytosol | 2.7.6.1 | LLMG_RS08760 or LLMG_RS10225 | -
ATP phosphoribosyltransferase | ATP + 5-Phospho-alpha-D-ribose 1-diphosphate -> Diphosphate + 1-(5-Phosphoribosyl)-ATP | cytosol | 2.4.2.17 | LLMG_RS06570 | -
Phosphoribosyl-ATP pyrophosphatase | H2O + 1-(5-Phosphoribosyl)-ATP -> H+ + Diphosphate + 1-(5-Phosphoribosyl)-AMP | cytosol | 3.6.1.31 | LLMG_RS06535 | -
1-(5-phosphoribosyl)-5-[(5-phosphoribosylamino)methylideneamino)imidazole-4-carboxamide isomerase | 1-(5-Phosphoribosyl)-5-[(5-phosphoribosylamino)methylideneamino]imidazole-4-carboxamide <-> 5-[(5-phospho-1-deoxyribulos-1-ylamino)methylideneamino]-1-(5-phosphoribosyl)imidazole-4-carboxamide | cytosol | 5.3.1.16 | LLMG_RS06545 | -

Genes: LLMG_RS06570, LLMG_RS06565, LLMG_RS06530, LLMG_RS08760, LLMG_RS10225, LLMG_RS06535, LLMG_RS06545